One subsystem of Path2Models BMID000000141774, a genome-scale metabolic model of Polaromonas sp. (strain JS666 / ATCC BAA-500): 4 reactions and 12 genes.
The model assigns no subsystems; reactions are grouped by the KEGG pathway of their KEGG reaction, so a group may be only a fragment of its pathway. Arrows are two-way because the pipeline did not curate directions.

1. (3S)-3-hydroxyacyl-CoA hydro-lyase, EC 4.2.1.17
   H2O + 2,3-didehydroadipoyl-CoA <-> 3-hydroxyadipyl-CoA  (intracellular)
   Genes: Bpro_1122 or Bpro_1633 or Bpro_3016

2. (S)-3-hydroxyacyl-CoA:NAD+ oxidoreductase, EC 1.1.1.157, 1.1.1.35
   H(+) + NADH(2-) + 3-oxoadipyl-CoA(5-) <-> 3-hydroxyadipyl-CoA + NAD(+)  (intracellular)
   Genes: Bpro_1632 or Bpro_2957 or Bpro_3016 or MetaCyc_GHI4_2353_MONOMER or MetaCyc_GHI4_3294_MONOMER or MetaCyc_GHI4_3678_MONOMER or MetaCyc_GHI4_3737_MONOMER or MetaCyc_GHI4_4674_MONOMER

3. 6-oxohexanoate:NADP oxidoreductase, EC 1.2.1.4, 1.2.1.63
   H2O + NADP(+) + 6-oxohexanoate <-> 2 H(+) + adipate(2-) + NADPH  (intracellular)
   Genes: Bpro_2298

4. epsilon-Caprolactone lactonohydrolase, EC 3.1.1.-, 3.1.1.17
   H2O + hexano-6-lactone <-> H(+) + 6-hydroxyhexanoate  (intracellular)
   Genes: Bpro_4512

Genes: Bpro_1122, Bpro_1633, Bpro_3016, Bpro_1632, Bpro_2957, MetaCyc_GHI4_2353_MONOMER, MetaCyc_GHI4_3294_MONOMER, MetaCyc_GHI4_3678_MONOMER, MetaCyc_GHI4_3737_MONOMER, MetaCyc_GHI4_4674_MONOMER, Bpro_2298, Bpro_4512

Subsystem: Caprolactam degradation